One subsystem of 91892.16 (emmamglass/PATHGENN), a genome-scale metabolic model of Legionella pneumophila subsp. fraseri: 31 reactions and 36 genes.
The model file names no subsystems; reactions are grouped by the subsystem or pathway that their identifiers have in BiGG, VMH, KEGG or MetaCyc, so a group may be only a fragment of its pathway.
Identifiers like lpn:lpg2355 are KEGG genes, often of other species, which seem to stand in for this genome's matching genes.

1. 4-Guanidinobutanamide amidohydrolase, EC 3.5.1.4
   4-Guanidinobutanamide + H2O → 4-Guanidinobutanoate + NH3  (cytosol)
   Genes: lpn:lpg2355 or lagg:B0E33_10030 or lpn:lpg2852

2. HPROa, EC 1.5.1.2
   trans-4-Hydroxy-L-proline + NAD ⇌ 3-Hydroxy-L-1-pyrroline-5-carboxylate + NADH + 2 H+  (cytosol)
   Genes: aka:TKWG_11425 or lpn:lpg2015 or fpla:A4U99_07255

3. L-hydroxyproline dehydrogenase (NADP), EC 1.5.1.2
   NADP + trans-4-Hydroxy-L-proline ⇌ NADPH + 2 H+ + 3-Hydroxy-L-1-pyrroline-5-carboxylate  (cytosol)
   Genes: aka:TKWG_11425 or lpn:lpg2015 or fpla:A4U99_07255

4. L-erythro-4-Hydroxyglutamate:2-oxoglutarate aminotransferase, EC 2.6.1.1, 2.6.1.23
   (2S,4R)-2-amino-4-hydroxypentanedioate + 2-Oxoglutarate ⇌ (2R)-2-hydroxy-4-oxopentanedioate + L-Glutamate  (cytosol)
   Genes: lpf:lpl0073 or lpf:lpl2454

5. Amino-Acid N-Acetyltransferase, EC 2.3.1.1
   Acetyl-CoA + L-Glutamate → N-Acetyl-L-glutamate + CoA + H+  (cytosol)
   Genes: bcl:ABC3042 or plut:EI981_21390 or mmet:MCMEM_0634 or hcl:NCTC13205_00348 or top:TOPB45_1526 or oce:GU3_11950

6. L-Glutamate 5-semialdehyde:NAD+ oxidoreductase, EC 1.2.1.88, 1.5.1.12
   L-Glutamate5-semialdehyde + H2O + NAD ⇌ NADH + L-Glutamate + 2 H+  (cytosol)
   Genes: lph:LPV_1960

7. 2-N-acetyl-L-ornithine:2-oxoglutarate 5-aminotransferase, EC 2.6.1.11
   N-Acetylornithine + 2-Oxoglutarate ⇌ 2-Acetamido-5-oxopentanoate + L-Glutamate  (cytosol)
   Genes: lpn:lpg2968

8. ATP-L-glutamate 5-phosphotransferase, EC 2.7.2.11
   ATP + L-Glutamate ⇌ ADP + L-Glutamyl 5-phosphate  (cytosol)
   Genes: lpc:LPC_1036

9. Glutamate-5-Semialdehyde Dehydrogenase, Glyoxysome, EC 1.2.1.41
   L-Glutamyl 5-phosphate + NADPH + H+ → NADP + Phosphate + L-Glutamate5-semialdehyde  (cytosol)
   Genes: lpc:LPC_1035

10. putrescine:2-oxoglutarate aminotransferase, EC 2.6.1.29, 2.6.1.82
   2-Oxoglutarate + Putrescine ⇌ L-Glutamate + 4-Aminobutanal  (cytosol)

11. 4-Aminobutyraldehyde:NAD+ oxidoreductase, EC 1.2.1.3
   4-Aminobutanal + H2O + NADP ⇌ NADPH + 2 H+ + GABA  (cytosol)
   Genes: bxe:Bxe_A0172 or lpf:lpl1304

12. 1-pyrroline dehydrogenase, EC 1.2.1.-, 1.2.1.19, 1.2.1.3
   H2O + NAD + 4-Aminobutanal ⇌ NADH + 2 H+ + GABA  (cytosol)
   Genes: bxe:Bxe_A0172 or lpf:lpl1304

13. Succinyl-Coa:L-Arginine N2-Succinyltransferase, EC 2.3.1.109
   L-Arginine + Succinyl-CoA → CoA + H+ + N2-Succinyl-L-arginine  (cytosol)
   Genes: lpf:lpl1665

14. N2-Succinyl-L-Arginine Iminohydrolase (Decarboxylating), EC 2.6.1.69, 3.5.3.23
   N2-Succinyl-L-arginine + 2 H2O + 2 H+ → N2-Succinyl-L-ornithine + CO2 + 2 NH3  (cytosol)
   Genes: lpn:lpg1708

15. Urea-1-carboxylate amidohydrolase, EC 3.5.1.54
   Allophanate + H2O + 3 H+ → 2 CO2 + 2 NH3  (cytosol)
   Genes: ndp:E2C04_14660

16. D-Aspartate:2-oxoglutarate aminotransferase, EC 2.6.1.21
   D-Aspartate + 4-Hydroxy-2-oxoglutarate ⇌ Oxaloacetate + 4-Hydroxy-L-glutamate  (cytosol)
   Genes: lph:LPV_1642

17. L-erythro-4-Hydroxyglutamate:NAD+ oxidoreductase, EC 1.5.1.12, 1.5.99.8
   4-Hydroxy-L-glutamate + NADH + 2 H+ ⇌ L-4-Hydroxyglutamatesemialdehyde + H2O + NAD  (cytosol)
   Genes: lph:LPV_1960

18. N-Succinyl-L-Glutamate 5-Semialdehyde:Nad+ Oxidoreductase, EC 1.2.1.-, 1.2.1.71
   N-Succinyl-L-glutamate 5-semialdehyde + H2O + NAD ⇌ N-Succinyl-L-glutamate + NADH + 2 H+  (cytosol)
   Genes: lpn:lpg1707

19. ARGDC, EC 4.1.1.19
   L-Arginine + H+ ⇌ CO2 + Agmatine  (cytosol)
   Genes: lph:LPV_0008

20. AGMATINE-DEIMINASE-RXN, EC 3.5.3.12
   Agmatine + H2O → NH3 + N-Carbamoylputrescine  (cytosol)
   Genes: lpc:LPC_0005

21. N-Carbamoylputrescine amidohydrolase, EC 3.5.1.53
   N-Carbamoylputrescine + H2O + 2 H+ → Putrescine + CO2 + NH3  (cytosol)
   Genes: lpf:lpl0007

22. Acetyl-Coa:Putrescine N-Acetyltransferase, EC 2.3.1.57
   Acetyl-CoA + Putrescine → N-Acetylputrescine + CoA + H+  (cytosol)
   Genes: kos:KORDIASMS9_03165

23. N-acetyl-L-citrulline amidohydrolase, EC 3.5.1.16
   N-Acetyl-L-citrulline + H2O ⇌ Acetate + Citrulline  (cytosol)
   Genes: lpc:LPC_0629

24. 2-N-acetyl-L-ornithine amidohydrolase, EC 3.5.1.14, 3.5.1.16
   H2O + N-Acetylornithine ⇌ Acetate + Ornithine  (cytosol)
   Genes: lpc:LPC_0629

25. L-Ornithine Ammonia-Lyase (Cyclizing; L-Proline-Forming), EC 4.3.1.12
   Ornithine → L-Proline + NH3  (cytosol)
   Genes: car:cauri_1343 or lpa:lpa_03151

26. 1-pyrroline-5-carboxylate reductase, EC 1.5.1.2
   L-Proline + NADP ⇌ 1-Pyrroline-5-carboxylate + NADPH + 2 H+  (cytosol)
   Genes: aka:TKWG_11425 or lpn:lpg2015 or fpla:A4U99_07255

27. 1-pyrroline-5-carboxylate reductase, EC 1.5.1.2
   NAD + L-Proline ⇌ NADH + 2 H+ + 1-Pyrroline-5-carboxylate  (cytosol)
   Genes: aka:TKWG_11425 or lpn:lpg2015 or fpla:A4U99_07255

28. Carbamoyl-phosphate:L-ornithine carbamoyltransferase, EC 2.1.3.3
   Ornithine + Carbamoylphosphate → Phosphate + H+ + Citrulline  (cytosol)
   Genes: lpn:lpg0496 or csci:HDCHBGLK_00892 or rgn:RGna_12855

29. N4-Acetylaminobutanal:NAD+ oxidoreductase, EC 1.2.1.3
   N4-Acetylaminobutanal + H2O + NAD ⇌ 4-Acetamidobutanoate + NADH + 2 H+  (cytosol)
   Genes: bxe:Bxe_A0172 or lpf:lpl1304

30. AtPAO1, EC 1.5.3.16, 1.5.3.17
   H2O + O2 + Spermine → H2O2 + Spermidine + 3-Aminopropanal  (cytosol)
   Genes: cbd:CBUD_1418

31. Polyamine:Oxygen Oxidoreductase (3-Aminopropanal Or 3-Acetamidopropanal-Forming), EC 1.5.3.17
   H2O + O2 + Spermidine → H2O2 + Putrescine + 3-Aminopropanal  (cytosol)
   Genes: cbd:CBUD_1418

Genes: lpn:lpg2355, lagg:B0E33_10030, lpn:lpg2852, bcl:ABC3042, plut:EI981_21390, mmet:MCMEM_0634, hcl:NCTC13205_00348, top:TOPB45_1526, oce:GU3_11950, aka:TKWG_11425, lpn:lpg2015, fpla:A4U99_07255, lpf:lpl0073, lpf:lpl2454, lpf:lpl0007, lpn:lpg1708, lpf:lpl1665, lph:LPV_1960, lpc:LPC_1035, car:cauri_1343, lpa:lpa_03151, lpc:LPC_0005, ndp:E2C04_14660, lph:LPV_1642, kos:KORDIASMS9_03165, lpn:lpg1707, lpn:lpg0496, csci:HDCHBGLK_00892, rgn:RGna_12855, lph:LPV_0008, lpn:lpg2968, lpc:LPC_1036, lpc:LPC_0629, bxe:Bxe_A0172, lpf:lpl1304, cbd:CBUD_1418

Subsystem: Arginine and proline metabolism